Fatty acid biosynthesis in Cyclobacterium marinum DSM 745
Subsystem of KBase model GCF_000222485.1, a genome-scale metabolic model of Cyclobacterium marinum DSM 745. It holds 28 reactions and 27 genes.
The model file names no subsystems; reactions are grouped by the subsystem or pathway that their identifiers have in BiGG, VMH, KEGG or MetaCyc, so a group may be only a fragment of its pathway.

1. biotin-carboxyl-carrier-protein:carbon-dioxide ligase (ADP-forming), EC 6.3.4.14
   ATP + H2CO3 + Holo-[carboxylase] ⇌ ADP + Phosphate + H+ + Carboxybiotin-carboxyl-carrier protein  (cytosol)
   Genes: CYCMA_RS04880 and CYCMA_RS04875
   KEGG R04385

2. Dodecanoyl-[acyl-carrier protein]:malonyl-CoA C-acyltransferase(decarboxylating, oxoacyl- and enoyl-reducing), EC 1.3.1.9, 2.3.1.86
   NADH + 2 H+ + (2E)-Dodecenoyl-[acp] → NAD + Dodecanoyl-ACP  (cytosol)
   Genes: CYCMA_RS11765
   KEGG R04724

3. dodecanoyl-[acyl-carrier-protein]:malonyl-[acyl-carrier-protein] C-acyltransferase (decarboxylating), EC 2.3.1.179, 2.3.1.180, 2.3.1.41
   Dodecanoyl-ACP + Malonyl-acyl-carrierprotein- → CO2 + 3-oxotetradecanoyl-acp + ACP  (cytosol)
   Genes: CYCMA_RS11080 and CYCMA_RS19590 and CYCMA_RS02655 and CYCMA_RS03640 and CYCMA_RS04865
   KEGG R04726

4. (3R)-3-Hydroxytetradecanoyl-[acyl-carrier-protein]:NADP+ oxidoreductase, EC 1.1.1.100, 2.3.1.85, 2.3.1.86
   NADP + HMA ⇌ NADPH + 3-oxotetradecanoyl-acp  (cytosol)
   Genes: CYCMA_RS06050 and CYCMA_RS04805 and CYCMA_RS15835 and CYCMA_RS08220 and CYCMA_RS24530 and CYCMA_RS15950 and CYCMA_RS24325 and CYCMA_RS12035 and CYCMA_RS20005 and CYCMA_RS22925 and CYCMA_RS18850 and CYCMA_RS04655 and CYCMA_RS07845 and CYCMA_RS11830
   KEGG R04566

5. [Acyl-carrier-protein] acetyltransferase
   CoA + H+ + hexadecanoyl-acp ⇌ Palmitoyl-CoA + ACP  (cytosol)
   Genes: CYCMA_RS01105 and CYCMA_RS00300 and CYCMA_RS04465

6. Malonyl-CoA:[acyl-carrier-protein] S-malonyltransferase, EC 2.3.1.39, 2.3.1.85, 2.3.1.86
   H+ + Malonyl-CoA + ACP ⇌ CoA + Malonyl-acyl-carrierprotein-  (cytosol)
   Genes: CYCMA_RS01105 and CYCMA_RS00300 and CYCMA_RS04465
   KEGG R01626

7. butyryl-[acyl-carrier protein]:malonyl-[acyl-carrier-protein] C-acyltransferase (decarboxylating), EC 2.3.1.179, 2.3.1.180, 2.3.1.41
   Butyryl-ACP + Malonyl-acyl-carrierprotein- → CO2 + 3-Oxohexanoyl-[acp] + ACP  (cytosol)
   Genes: CYCMA_RS11080 and CYCMA_RS19590 and CYCMA_RS02655 and CYCMA_RS03640 and CYCMA_RS04865
   KEGG R04952

8. (3R)-3-Hydroxyhexanoyl-[acyl-carrier-protein]:NADP+ oxidoreductase, EC 1.1.1.100, 2.3.1.85, 2.3.1.86
   NADP + D-3-Hydroxyhexanoyl-[acp] ⇌ NADPH + 3-Oxohexanoyl-[acp]  (cytosol)
   Genes: CYCMA_RS06050 and CYCMA_RS04805 and CYCMA_RS15835 and CYCMA_RS08220 and CYCMA_RS24530 and CYCMA_RS15950 and CYCMA_RS24325 and CYCMA_RS12035 and CYCMA_RS20005 and CYCMA_RS22925 and CYCMA_RS18850 and CYCMA_RS04655 and CYCMA_RS07845 and CYCMA_RS11830
   KEGG R04953

9. acetyl-CoA:[acyl-carrier-protein] S-acetyltransferase, EC 2.3.1.179, 2.3.1.180, 2.3.1.38
   Acetyl-CoA + ACP ⇌ CoA + Acetyl-ACP  (cytosol)
   Genes: CYCMA_RS11080 and CYCMA_RS19590 and CYCMA_RS02655 and CYCMA_RS03640 and CYCMA_RS04865
   KEGG R01624

10. Acyl-[acyl-carrier-protein]:malonyl-[acyl-carrier-protein] C-acyltransferase (decarboxylating), EC 2.3.1.179, 2.3.1.180, 2.3.1.41
   Malonyl-acyl-carrierprotein- + Acetyl-ACP → CO2 + Acetoacetyl-ACP + ACP  (cytosol)
   Genes: CYCMA_RS11080 and CYCMA_RS19590 and CYCMA_RS02655 and CYCMA_RS03640 and CYCMA_RS04865
   KEGG R04355

11. (3R)-3-Hydroxybutanoyl-[acyl-carrier protein]:NADP+ oxidoreductase, EC 1.1.1.100, 2.3.1.85, 2.3.1.86
   NADP + (R)-3-Hydroxybutanoyl-[acyl-carrier protein] ⇌ NADPH + Acetoacetyl-ACP  (cytosol)
   Genes: CYCMA_RS06050 and CYCMA_RS04805 and CYCMA_RS15835 and CYCMA_RS08220 and CYCMA_RS24530 and CYCMA_RS15950 and CYCMA_RS20005 and CYCMA_RS12035 and CYCMA_RS24325 and CYCMA_RS22925 and CYCMA_RS18850 and CYCMA_RS04655 and CYCMA_RS07845 and CYCMA_RS11830
   KEGG R04533

12. hexanoyl-[acyl-carrier protein]:malonyl-[acyl-carrier-protein] C-acyltransferase (decarboxylating), EC 2.3.1.179, 2.3.1.180, 2.3.1.41
   H+ + Hexanoyl-ACP + Malonyl-acyl-carrierprotein- → CO2 + 3-oxooctanoyl-acp + ACP  (cytosol)
   Genes: CYCMA_RS11080 and CYCMA_RS19590 and CYCMA_RS02655 and CYCMA_RS03640 and CYCMA_RS04865
   KEGG R04957

13. (3R)-3-Hydroxyoctanoyl-[acyl-carrier-protein]:NADP+ oxidoreductase, EC 1.1.1.100, 2.3.1.85, 2.3.1.86
   NADP + (R)-3-Hydroxyoctanoyl-[acyl-carrier protein] ⇌ NADPH + H+ + 3-oxooctanoyl-acp  (cytosol)
   Genes: CYCMA_RS06050 and CYCMA_RS04805 and CYCMA_RS15835 and CYCMA_RS08220 and CYCMA_RS24530 and CYCMA_RS15950 and CYCMA_RS24325 and CYCMA_RS12035 and CYCMA_RS20005 and CYCMA_RS22925 and CYCMA_RS18850 and CYCMA_RS04655 and CYCMA_RS07845 and CYCMA_RS11830
   KEGG R04536

14. Decanoyl-[acyl-carrier protein]:malonyl-[acyl-carrier-protein] C-acyltransferase (decarboxylating), EC 2.3.1.179, 2.3.1.180, 2.3.1.41
   Decanoyl-ACP + Malonyl-acyl-carrierprotein- → CO2 + 3-oxododecanoyl-acp + ACP  (cytosol)
   Genes: CYCMA_RS11080 and CYCMA_RS19590 and CYCMA_RS02655 and CYCMA_RS03640 and CYCMA_RS04865
   KEGG R04963

15. (3R)-3-Hydroxydodecanoyl-[acyl-carrier-protein]:NADP+ oxidoreductase, EC 1.1.1.100, 2.3.1.85, 2.3.1.86
   NADP + D-3-Hydroxydodecanoyl-[acp] ⇌ NADPH + 3-oxododecanoyl-acp  (cytosol)
   Genes: CYCMA_RS06050 and CYCMA_RS04805 and CYCMA_RS15835 and CYCMA_RS08220 and CYCMA_RS24530 and CYCMA_RS15950 and CYCMA_RS24325 and CYCMA_RS20005 and CYCMA_RS12035 and CYCMA_RS22925 and CYCMA_RS18850 and CYCMA_RS04655 and CYCMA_RS07845 and CYCMA_RS11830
   KEGG R04964

16. Tetradecanoyl-[acyl-carrier protein]:malonyl-[acyl-carrier-protein] C-acyltransferase (decarboxylating), EC 2.3.1.179, 2.3.1.180, 2.3.1.41
   Myristoyl-ACP + Malonyl-acyl-carrierprotein- → CO2 + 3-oxohexadecanoyl-acp + ACP  (cytosol)
   Genes: CYCMA_RS11080 and CYCMA_RS19590 and CYCMA_RS02655 and CYCMA_RS03640 and CYCMA_RS04865
   KEGG R04968

17. (3R)-3-Hydroxypalmitoyl-[acyl-carrier-protein]:NADP+ oxidoreductase, EC 1.1.1.100, 2.3.1.85, 2.3.1.86
   NADP + R-3-hydroxypalmitoyl-acyl-carrierprotein- ⇌ NADPH + 3-oxohexadecanoyl-acp  (cytosol)
   Genes: CYCMA_RS06050 and CYCMA_RS04805 and CYCMA_RS15835 and CYCMA_RS08220 and CYCMA_RS24530 and CYCMA_RS15950 and CYCMA_RS24325 and CYCMA_RS12035 and CYCMA_RS20005 and CYCMA_RS22925 and CYCMA_RS18850 and CYCMA_RS04655 and CYCMA_RS07845 and CYCMA_RS11830
   KEGG R04543

18. Octanoyl-[acyl-carrier protein]:malonyl-[acyl-carrier-protein] C-acyltransferase (decarboxylating), EC 2.3.1.179, 2.3.1.180, 2.3.1.41
   Octanoyl-ACP + Malonyl-acyl-carrierprotein- → CO2 + 3-oxodecanoyl-acp + ACP  (cytosol)
   Genes: CYCMA_RS11080 and CYCMA_RS19590 and CYCMA_RS02655 and CYCMA_RS03640 and CYCMA_RS04865
   KEGG R04960

19. (3R)-3-Hydroxydecanoyl-[acyl-carrier-protein]:NADP+ oxidoreductase, EC 1.1.1.100, 2.3.1.85, 2.3.1.86
   NADP + (R)-3-Hydroxydecanoyl-[acyl-carrier protein] ⇌ NADPH + H+ + 3-oxodecanoyl-acp  (cytosol)
   Genes: CYCMA_RS06050 and CYCMA_RS04805 and CYCMA_RS15835 and CYCMA_RS08220 and CYCMA_RS24530 and CYCMA_RS15950 and CYCMA_RS24325 and CYCMA_RS12035 and CYCMA_RS20005 and CYCMA_RS22925 and CYCMA_RS18850 and CYCMA_RS04655 and CYCMA_RS07845 and CYCMA_RS11830
   KEGG R04534

20. Decanoyl-[acyl-carrier protein]:malonyl-CoA C-acyltransferase(decarboxylating, oxoacyl- and enoyl-reducing), EC 1.3.1.9, 2.3.1.86
   NADH + 2 H+ + (2E)-Decenoyl-[acp] → NAD + Decanoyl-ACP  (cytosol)
   Genes: CYCMA_RS11765
   KEGG R04961

21. Butyryl-[acyl-carrier protein]:malonyl-CoA C-acyltransferase(decarboxylating, oxoacyl- and enoyl-reducing), EC 1.3.1.9, 2.3.1.86
   NADH + 2 H+ + But-2-enoyl-[acyl-carrier protein] → NAD + Butyryl-ACP  (cytosol)
   Genes: CYCMA_RS11765
   KEGG R04429

22. rxn07579, EC 1.3.1.-, 1.3.1.9
   NADH + H+ + (2E)-Octadecenoyl-[acp] ⇌ NAD + Stearoyl-[acyl-carrier protein]  (cytosol)
   Genes: CYCMA_RS11765
   KEGG R07765

23. fatty-acid--CoA ligase (hexadecenoate), peroxisomal
   ATP + CoA + hexadecenoate → PPi + AMP + Hexadecenoyl-CoA  (cytosol)
   Genes: CYCMA_RS25305 and CYCMA_RS17630

24. Octanoyl-[acyl-carrier protein]:malonyl-CoA C-acyltransferase(decarboxylating, oxoacyl- and enoyl-reducing), EC 1.3.1.9, 2.3.1.86
   NADH + H+ + (2E)-Octenoyl-[acp] → NAD + Octanoyl-ACP  (cytosol)
   Genes: CYCMA_RS11765
   KEGG R04958

25. Palmitate:CoA ligase (AMP-forming), EC 6.2.1.3
   ATP + CoA + Palmitate → PPi + AMP + H+ + Palmitoyl-CoA  (cytosol)
   Genes: CYCMA_RS25305 and CYCMA_RS17630
   KEGG R01280

26. Hexadecanoyl-[acyl-carrier protein]:malonyl-CoA C-acyltransferase(decarboxylating, oxoacyl- and enoyl-reducing), EC 1.3.1.9, 2.3.1.86
   NADH + H+ + (2E)-Hexadecenoyl-[acp] → NAD + hexadecanoyl-acp  (cytosol)
   Genes: CYCMA_RS11765
   KEGG R04969

27. Tetradecanoyl-[acyl-carrier protein]:malonyl-CoA C-acyltransferase(decarboxylating, oxoacyl- and enoyl-reducing), EC 1.3.1.9, 2.3.1.86
   NADH + 2 H+ + (2E)-Tetradecenoyl-[acp] → NAD + Myristoyl-ACP  (cytosol)
   Genes: CYCMA_RS11765
   KEGG R04966

28. Hexanoyl-[acyl-carrier protein]:malonyl-CoA C-acyltransferase(decarboxylating, oxoacyl- and enoyl-reducing), EC 1.3.1.9, 2.3.1.86
   NADH + H+ + (2E)-Hexenoyl-[acp] → NAD + Hexanoyl-ACP  (cytosol)
   Genes: CYCMA_RS11765
   KEGG R04955

Genes: CYCMA_RS11080, CYCMA_RS19590, CYCMA_RS02655, CYCMA_RS03640, CYCMA_RS04865, CYCMA_RS04880, CYCMA_RS04875, CYCMA_RS11765, CYCMA_RS01105, CYCMA_RS00300, CYCMA_RS04465, CYCMA_RS06050, CYCMA_RS04805, CYCMA_RS15835, CYCMA_RS08220, CYCMA_RS24530, CYCMA_RS15950, CYCMA_RS24325, CYCMA_RS12035, CYCMA_RS20005, CYCMA_RS22925, CYCMA_RS18850, CYCMA_RS04655, CYCMA_RS07845, CYCMA_RS11830, CYCMA_RS25305, CYCMA_RS17630